Porphyrin and chlorophyll metabolism in Haemophilus paraphrohaemolyticus (metagenomic species pangenome msp_1794)
Subsystem of Gut microbiome atlas model msp_1794, a genome-scale metabolic model of Haemophilus paraphrohaemolyticus (metagenomic species pangenome msp_1794). It holds 12 reactions.
The model file names no subsystems; reactions are grouped by the subsystem or pathway that their identifiers have in BiGG, VMH, KEGG or MetaCyc, so a group may be only a fragment of its pathway.

reaction | equation | compartment | EC | gene rule | PMID
5-Aminolevulinate hydro-lyase(adding 5-aminolevulinate and | 2 5-Aminolevulinate -> 2 H2O + H+ + Porphobilinogen | cytosol | 4.2.1.24 | - | -
Porphobilinogen ammonia-lyase (polymerizing) | H2O + 4 Porphobilinogen -> 4 NH3 + Hydroxymethylbilane | cytosol | 2.5.1.61, 4.3.1.8 | - | -
Hydroxymethylbilane hydro-lyase(cyclizing) | Hydroxymethylbilane <-> H2O + UroporphyrinogenIII | cytosol | 4.2.1.75 | - | -
S-Adenosyl-L-methionine:uroporphyrin-III C-methyltransferase | 2 S-Adenosyl-L-methionine + UroporphyrinogenIII <-> 2 S-Adenosyl-homocysteine + 2 H+ + Precorrin 2 | cytosol | 2.1.1.107 | - | -
Uroporphyrinogen-III carboxy-lyase | 4 H+ + UroporphyrinogenIII <-> 4 CO2 + CoproporphyrinogenIII | cytosol | 4.1.1.37 | - | -
Coproporphyrinogen:oxygen oxidoreductase(decarboxylating) | O2 + 2 H+ + CoproporphyrinogenIII -> 2 H2O + 2 CO2 + ProtoporphyrinogenIX | cytosol | 1.3.3.3 | - | -
coproporphyrinogen-III:S-adenosyl-L-methionine | 2 S-Adenosyl-L-methionine + CoproporphyrinogenIII <-> 2 CO2 + 2 L-Methionine + ProtoporphyrinogenIX + 2 5'-Deoxyadenosine | cytosol | 1.3.99.22 | - | -
Protoporphyrin ferro-lyase | Protoporphyrin + Fe2+ -> Heme + 2 H+ | cytosol | 4.99.1.1 | - | -
(S)-4-Amino-5-oxopentanoate 4,5-aminomutase | 5-Aminolevulinate <-> L-Glutamate1-semialdehyde | cytosol | 5.4.3.8 | - | -
L-glutamate-semialdehyde: NADP+ | NADPH + H+ + L-Glutamyl-tRNA-Glu <-> NADP + L-Glutamate1-semialdehyde + tRNA-Glu | cytosol | 1.2.1.70 | - | -
L-Glutamate:tRNA(Glu) ligase (AMP-forming) | ATP + L-Glutamate + H+ + tRNA-Glu -> PPi + AMP + L-Glutamyl-tRNA-Glu | cytosol | 6.1.1.17, 6.1.1.24 | - | -
Uroporphyrinogen I carboxy-lyase | 4 H+ + UroporphyrinogenI <-> 4 CO2 + CoproporphyrinogenI | cytosol | 4.1.1.37 | - | -